# De Novo Triacylglycerol Biosynthesis TG(15:0/18:2(9Z,12Z)/20:2(11Z,14Z)) (SMP0073646, PW074662)

Organism: Bos taurus
Category: Metabolite Pathway / Metabolic
Propagated by homology from SMP0032635

## Description
A triglyceride (TG, triacylglycerol, TAG, or triacylglyceride) is an ester derived from glycerol and three fatty acids. Triglycerides are the main constituents of body fat in humans and other animals, as well as vegetable fat. They are also present in the blood to enable the bidirectional transference of adipose fat and blood glucose from the liver, and are a major component of human skin oils (Wikipedia). De novo biosynthesis of triglycerides is also known as the phosphatidic acid pathway, and it is mainly associated with the liver and adipose tissue. All membrane-localized enzymes are coloured dark green in the image. First, dihydroxyacetone phosphate (or glycerone phosphate) from glycolysis is used by the cytosolic enzyme glycerol-3-phosphate dehydrogenase [NAD(+)] to synthesize sn-glycerol 3-phosphate. Second, the mitochondrial outer membrane enzyme glycerol-3-phosphate acyltransferase esterifies an acyl-group to the sn-1 position of sn-glycerol 3-phosphate to form 1-acyl-sn-glycerol 3-phosphate (lysophosphatidic acid or LPA). The next three steps are localized to the endoplasmic reticulum membrane. The enzyme 1-acyl-sn-glycerol-3-phosphate acyltransferase converts LPA into phosphatidic acid (1,2-diacyl-sn-glycerol 3-phosphate) by esterifying an acyl-group to the sn-2 position of the glycerol backbone. Next, magnesium-dependent phosphatidate phosphatase catalyzes the conversion of phosphatidic acid into diacylglycerol. Last, the enzyme diacylglycerol O-acyltransferase synthesizes triacylglycerol from diacylglycerol and a fatty acyl-CoA.

## Reactions and transport
1. NADH + Dihydroxyacetone phosphate + Hydrogen Ion => NAD + Glycerol 3-phosphate; catalysed by Glycerol-3-phosphate dehydrogenase [NAD(+)], cytoplasmic (GPD1)
2. Pentadecanoyl-CoA + Glycerol 3-phosphate => Coenzyme A + LPA(15:0/0:0); catalysed by Dihydroxyacetone phosphate acyltransferase (GNPAT)
3. Transport: LPA(15:0/0:0) [Mitochondrial Outer Membrane] => LPA(15:0/0:0) [Endoplasmic Reticulum Membrane]
4. Linoleoyl-CoA + LPA(15:0/0:0) => Coenzyme A + PA(15:0/18:2(9Z,12Z)); catalysed by 1-acyl-sn-glycerol-3-phosphate acyltransferase alpha (AGPAT1)
5. Water + PA(15:0/18:2(9Z,12Z)) => DG(15:0/18:2(9Z,12Z)/0:0) + Phosphate; catalysed by Lipin 1 (LPIN1)
6. DG(15:0/18:2(9Z,12Z)/0:0) + Eicosadienoyl-CoA => Coenzyme A + TG(15:0/18:2(9Z,12Z)/20:2(11Z,14Z)); catalysed by Diacylglycerol O-acyltransferase 1 (DGAT1)

## Linked pathways
Glycolysis via Dihydroxyacetone phosphate

## Proteins
Glycerol-3-phosphate dehydrogenase [NAD(+)], cytoplasmic (GPD1, Q5EA88); Dihydroxyacetone phosphate acyltransferase (GNPAT, A4IF87); Lipin 1 (LPIN1, E1BPE8); Diacylglycerol O-acyltransferase 1 (DGAT1, Q8MK44); 1-acyl-sn-glycerol-3-phosphate acyltransferase alpha (AGPAT1, Q95JH2)

## Metabolites
Coenzyme A; DG(15:0/18:2(9Z,12Z)/0:0); Dihydroxyacetone phosphate; Eicosadienoyl-CoA; Glycerol 3-phosphate; Hydrogen Ion; LPA(15:0/0:0); Linoleoyl-CoA; NAD; NADH; PA(15:0/18:2(9Z,12Z)); Pentadecanoyl-CoA; Phosphate; TG(15:0/18:2(9Z,12Z)/20:2(11Z,14Z)); Water

## References
PMID 8944226, PMID 16305752, PMID 11860120, PMID 19393038, PMID 11827942, PMID 12077321